Vitamin B2 metabolism in Corynebacterium tuberculostearicum SK141
Subsystem of AGORA 1.03 Corynebacterium tuberculostearicum SK141, a genome-scale metabolic model of Corynebacterium tuberculostearicum SK141. It holds 15 reactions and 12 genes.

1. 3,4-Dihydroxy-2-butanone-4-phosphate synthase (DB4PS), EC 4.1.99.12
   D-ribulose 5-phosphate(2-) -> 3,4-dihydroxy-2-butanone 4-phosphate + Formate + H+  (cytosol)
   Genes: 553206.4.peg.1319

2. riboflavin synthase (RBFSa), EC 2.5.1.78, 2.5.1.9
   4-(1-D-Ribitylamino)-5-aminouracil + 3,4-dihydroxy-2-butanone 4-phosphate -> 6,7-Dimethyl-8-(1-D-ribityl)lumazine + 2 H2O + phosphate  (cytosol)
   Genes: 553206.4.peg.1318

3. riboflavin synthase (RBFSb), EC 2.5.1.9
   2 6,7-Dimethyl-8-(1-D-ribityl)lumazine -> 4-(1-D-Ribitylamino)-5-aminouracil + Riboflavin  (cytosol)
   Genes: 553206.4.peg.1320

4. flavin reductase (NAD) (FLVRx), EC 1.5.1.36, 1.5.1.41
   H+ + NADH + Riboflavin -> NAD+ + Reduced riboflavin  (cytosol)
   Genes: g.2253.peg.1308

5. Riboflavin Kinase (RBFK), EC 2.7.1.26
   ATP + Riboflavin -> ADP + FMN + H+  (cytosol)
   Genes: 553206.4.peg.1479

6. FMN Adenylyltransferase (FMNAT), EC 2.7.7.2
   ATP + FMN + H+ -> FAD + Diphosphate  (cytosol)
   Genes: 553206.4.peg.1479

7. FMN reductase (FMNRx), EC 1.5.1.-, 1.5.1.36, 1.5.1.39
   FMN + H+ + NADH -> Reduced FMN + NAD+  (cytosol)
   Genes: g.2253.peg.755

8. GTP cyclohydrolase II (GTPCII)
   GTP + 3 H2O -> 2,5-Diamino-6-hydroxy-4-(5-phosphoribosylamino)-pyrimidine + Formate + 2 H+ + Diphosphate  (cytosol)
   Genes: g.2253.peg.663

9. diaminohydroxyphosphoribosylaminopyrimidine deaminase (DHPPDA)
   2,5-Diamino-6-hydroxy-4-(5-phosphoribosylamino)-pyrimidine + H2O + H+ -> 5-Amino-6-(5-phosphoribosylamino)uracil + Ammonium  (cytosol)
   Genes: g.2253.peg.745 and g.2253.peg.745

10. 5-amino-6-(5-phosphoribosylamino)uracil reductase (APRAUR), EC 1.1.1.193
   5-Amino-6-(5-phosphoribosylamino)uracil + H+ + NADPH -> 5-Amino-6-(5-phosphoribitylamino)uracil + NADP+  (cytosol)
   Genes: 553206.4.peg.1321

11. pyrimidine phosphatase (PMDPHT), EC 3.1.3.-, 3.1.3.104
   5-Amino-6-(5-phosphoribitylamino)uracil + H2O -> 4-(1-D-Ribitylamino)-5-aminouracil + phosphate  (cytosol)
   Genes: unknown gene

12. GTP cyclohydrolase II (25drapp) (GTPCII2), EC 3.5.4.25
   GTP + 3 H2O -> 2,5-Diamino-6-(ribosylamino)-4-(3H)-pyrimidinone 5-phosphate + Formate + 2 H+ + Diphosphate  (cytosol)
   Genes: 553206.4.peg.1319

13. diaminohydroxyphosphoribosylaminopryrimidine deaminase (25drapp) (DHPPDA2), EC 3.5.4.26
   2,5-Diamino-6-(ribosylamino)-4-(3H)-pyrimidinone 5-phosphate + H2O + H+ -> 5-Amino-6-(5-phosphoribosylamino)uracil + Ammonium  (cytosol)
   Genes: 553206.4.peg.1321

14. GTP diphosphokinase (GTPDPK), EC 2.7.6.5
   ATP + GTP -> AMP + Guanosine 3-diphosphate 5-triphosphate + H+  (cytosol)
   Genes: g.2253.peg.299

15. 5-Nucleotidase (dTMP) (NTD5_a), EC 3.1.3.35, 3.1.3.5, 3.1.3.89
   H2O + NMN -> phosphate + N-Ribosylnicotinamide  (cytosol)
   Genes: g.2253.peg.1494 or g.2253.peg.424